2702.173 (emmamglass/Gardnerella_Pangenome): Glycine, serine and threonine metabolism
Organism: Gardnerella vaginalis
13 reactions and 13 genes.
The model file names no subsystems; reactions are grouped by the subsystem or pathway that their identifiers have in BiGG, VMH, KEGG or MetaCyc, so a group may be only a fragment of its pathway.
Identifiers like blo:BL0493 are KEGG genes, often of other species, which seem to stand in for this genome's matching genes.

- ATP + L-Aspartate <-> ADP + 4-Phospho-L-aspartate in the cytosol. Aspartate Kinase (EC 2.7.2.4), encoded by blo:BL0493 or gvg:HMPREF0421_20042.
- NADPH + 4-Phospho-L-aspartate + H+ <-> NADP + L-Aspartate4-semialdehyde + Phosphate in the cytosol. Aspartate-Semialdehyde Dehydrogenase (EC 1.2.1.11), encoded by kci:CKCE_0405 or gva:HMPREF0424_0130.
- NAD + L-Homoserine <-> NADH + H+ + L-Aspartate4-semialdehyde in the cytosol. Homoserine Dehydrogenase (EC 1.1.1.3), encoded by gva:HMPREF0424_1231.
- NADP + L-Homoserine <-> NADPH + H+ + L-Aspartate4-semialdehyde in the cytosol. Homoserine Dehydrogenase (EC 1.1.1.3), encoded by gva:HMPREF0424_1231.
- Creatine + H2O -> Urea + Sarcosine in the cytosol. Creatine amidinohydrolase (EC 3.5.3.3), encoded by bph:Bphy_6284.
- L-Homoserine + ATP -> ADP + H+ + O-Phospho-L-homoserine in the cytosol. ATP:L-homoserine O-phosphotransferase (EC 2.7.1.39), encoded by gva:HMPREF0424_1230.
- O-Phospho-L-homoserine + H2O -> L-Threonine + Phosphate in the cytosol. O-Phospho-L-homoserine phospho-lyase (adding water) (EC 4.2.3.1, 4.2.99.2), encoded by gva:HMPREF0424_1019.
- phosphoserine + H2O -> Phosphate + L-Serine in the cytosol. L-O-Phosphoserine phosphohydrolase (EC 3.1.3.3), encoded by gva:HMPREF0424_0898.
- L-Serine -> NH3 + Pyruvate in the cytosol. L-Serine Ammonia-Lyase (EC 4.2.1.13, 4.3.1.17, 4.3.1.19), encoded by gva:HMPREF0424_0569.
- L-Serine + Indoleglycerol phosphate <-> H2O + L-Tryptophan + Glyceraldehyde3-phosphate in the cytosol. Tryptophan Synthase (EC 4.2.1.20), encoded by gva:HMPREF0424_1349.
- L-Serine + Tetrahydrofolate <-> H2O + Glycine + 5-10-Methylenetetrahydrofolate in the cytosol. 5,10-Methylenetetrahydrofolate:glycine hydroxymethyltransferase (EC 2.1.2.1), encoded by emt:CPZ25_004365.
- L-Serine + Homocysteine <-> H2O + (2R)-2-azaniumyl-4-{[(2R)-2-azaniumyl-2-carboxylatoethyl]sulfanyl}butanoate in the cytosol. L-Serine Hydro-Lyase (Adding Homocysteine; L-Cystathionine-Forming) (EC 4.2.1.22), no gene assigned.
- Ectoine + H2O <-> (2S)-2-acetamido-4-aminobutanoate in the cytosol. R09800 (EC 3.5.4.44), encoded by rsq:Rsph17025_3177.

Genes: kci:CKCE_0405, gva:HMPREF0424_0130, gva:HMPREF0424_0569, gva:HMPREF0424_1019, blo:BL0493, gvg:HMPREF0421_20042, bph:Bphy_6284, gva:HMPREF0424_1349, gva:HMPREF0424_1230, gva:HMPREF0424_0898, rsq:Rsph17025_3177, emt:CPZ25_004365, gva:HMPREF0424_1231